Pathway: Metabolic pathways - Pseudomonas aeruginosa RP73 (part 2 of 10)
KEGG pathway prp01100
Organism: Pseudomonas aeruginosa RP73 (Prokaryotes > Bacteria > other Gammaproteobacteria > Pseudomonas)
The steps and any description are KEGG's general ones. This genome's genes are matched to them by orthology.

[De novo purine biosynthesis, PRPP + glutamine => IMP (module M00048, complete in this genome)]
4) 5'-Phosphoribosyl-N-formylglycinamide <=> 2-(Formamido)-N1-(5'-phosphoribosyl)acetamidine. ATP + 5'-Phosphoribosyl-N-formylglycinamide + L-Glutamine + H2O <=> ADP + Orthophosphate + 2-(Formamido)-N1-(5'-phosphoribosyl)acetamidine + L-Glutamate (R04463, EC 6.3.5.3). Catalysed by phosphoribosylformylglycinamidine synthase: M062_19890.
5) 2-(Formamido)-N1-(5'-phosphoribosyl)acetamidine <=> Aminoimidazole ribotide. ATP + 2-(Formamido)-N1-(5'-phosphoribosyl)acetamidine <=> ADP + Orthophosphate + Aminoimidazole ribotide (R04208, EC 6.3.3.1). Catalysed by phosphoribosylformylglycinamidine cyclo-ligase: M062_04640.
6) Aminoimidazole ribotide <=> 5-Carboxyamino-1-(5-phospho-D-ribosyl)imidazole. ATP + Aminoimidazole ribotide + HCO3- <=> ADP + Orthophosphate + 5-Carboxyamino-1-(5-phospho-D-ribosyl)imidazole (R07404, EC 6.3.4.18). Catalysed by 5-(carboxyamino)imidazole ribonucleotide synthase: M062_28580.
7) 5-Carboxyamino-1-(5-phospho-D-ribosyl)imidazole <=> 1-(5-Phospho-D-ribosyl)-5-amino-4-imidazolecarboxylate (R07405, EC 5.4.99.18). Catalysed by 5-(carboxyamino)imidazole ribonucleotide mutase: M062_28585.
8) 1-(5-Phospho-D-ribosyl)-5-amino-4-imidazolecarboxylate <=> 1-(5'-Phosphoribosyl)-5-amino-4-(N-succinocarboxamide)-imidazole. ATP + 1-(5-Phospho-D-ribosyl)-5-amino-4-imidazolecarboxylate + L-Aspartate <=> ADP + Orthophosphate + 1-(5'-Phosphoribosyl)-5-amino-4-(N-succinocarboxamide)-imidazole (R04591, EC 6.3.2.6). Catalysed by phosphoribosylaminoimidazole-succinocarboxamide synthase: M062_05515.
9) 1-(5'-Phosphoribosyl)-5-amino-4-(N-succinocarboxamide)-imidazole <=> 1-(5'-Phosphoribosyl)-5-amino-4-imidazolecarboxamide. 1-(5'-Phosphoribosyl)-5-amino-4-(N-succinocarboxamide)-imidazole <=> Fumarate + 1-(5'-Phosphoribosyl)-5-amino-4-imidazolecarboxamide (R04559, EC 4.3.2.2). Catalysed by adenylosuccinate lyase: M062_13965, M062_18635, M062_18640.
10) 1-(5'-Phosphoribosyl)-5-amino-4-imidazolecarboxamide <=> 1-(5'-Phosphoribosyl)-5-formamido-4-imidazolecarboxamide. 10-Formyltetrahydrofolate + 1-(5'-Phosphoribosyl)-5-amino-4-imidazolecarboxamide <=> Tetrahydrofolate + 1-(5'-Phosphoribosyl)-5-formamido-4-imidazolecarboxamide (R04560, EC 2.1.2.3). Catalysed by phosphoribosylaminoimidazolecarboxamide formyltransferase / IMP cyclohydrolase: purH (M062_25615).
11) 1-(5'-Phosphoribosyl)-5-formamido-4-imidazolecarboxamide <=> IMP. IMP + H2O <=> 1-(5'-Phosphoribosyl)-5-formamido-4-imidazolecarboxamide (R01127, EC 3.5.4.10). Catalysed by phosphoribosylaminoimidazolecarboxamide formyltransferase / IMP cyclohydrolase: purH.

[Valine/isoleucine biosynthesis, pyruvate => valine / 2-oxobutanoate => isoleucine (module M00019, complete in this genome)]
1) Pyruvate <=> (S)-2-Acetolactate. (S)-2-Acetolactate + CO2 <=> 2 Pyruvate (R00226, EC 2.2.1.6). Catalysed by acetolactate synthase I/II/III large subunit: M062_07610, M062_10600, M062_22030, M062_24760; acetolactate synthase I/III small subunit: M062_24755.
2) (S)-2-Acetolactate <=> 3-Hydroxy-3-methyl-2-oxobutanoic acid (R05071, EC 1.1.1.86). Catalysed by ketol-acid reductoisomerase: M062_24750.
3) 3-Hydroxy-3-methyl-2-oxobutanoic acid => (R)-2,3-Dihydroxy-3-methylbutanoate. (R)-2,3-Dihydroxy-3-methylbutanoate + NADP+ <=> 3-Hydroxy-3-methyl-2-oxobutanoic acid + NADPH + H+ (R04440, EC 1.1.1.86). Catalysed by ketol-acid reductoisomerase: M062_24750.
- Alternative to steps 2-3: (S)-2-Acetolactate => (R)-2,3-Dihydroxy-3-methylbutanoate. (R)-2,3-Dihydroxy-3-methylbutanoate + NADP+ <=> (S)-2-Acetolactate + NADPH + H+ (R04439, EC 1.1.1.86). Catalysed by ketol-acid reductoisomerase: M062_24750.
4) (R)-2,3-Dihydroxy-3-methylbutanoate <=> 3-Methyl-2-oxobutanoic acid. (R)-2,3-Dihydroxy-3-methylbutanoate <=> 3-Methyl-2-oxobutanoic acid + H2O (R04441, EC 4.2.1.9). Catalysed by dihydroxy-acid dehydratase: M062_01765.
5) 3-Methyl-2-oxobutanoic acid <=> L-Valine. L-Valine + 2-Oxoglutarate <=> 3-Methyl-2-oxobutanoic acid + L-Glutamate (R01214, EC 2.6.1.42). Catalysed by branched-chain amino acid aminotransferase: M062_26425.
6) New starting compound: 2-Oxobutanoate <=> (S)-2-Aceto-2-hydroxybutanoate. Pyruvate + 2-Oxobutanoate <=> (S)-2-Aceto-2-hydroxybutanoate + CO2 (R08648, EC 2.2.1.6). Catalysed by acetolactate synthase I/II/III large subunit: M062_07610, M062_10600, M062_22030, M062_24760; acetolactate synthase I/III small subunit: M062_24755.
7) (S)-2-Aceto-2-hydroxybutanoate <=> (R)-3-Hydroxy-3-methyl-2-oxopentanoate (R05069, EC 1.1.1.86). Catalysed by ketol-acid reductoisomerase: M062_24750.
8) (R)-3-Hydroxy-3-methyl-2-oxopentanoate => (R)-2,3-Dihydroxy-3-methylpentanoate. (R)-2,3-Dihydroxy-3-methylpentanoate + NADP+ <=> (R)-3-Hydroxy-3-methyl-2-oxopentanoate + NADPH + H+ (R05068, EC 1.1.1.86). Catalysed by ketol-acid reductoisomerase: M062_24750.
9) (R)-2,3-Dihydroxy-3-methylpentanoate <=> (S)-3-Methyl-2-oxopentanoic acid. (R)-2,3-Dihydroxy-3-methylpentanoate <=> (S)-3-Methyl-2-oxopentanoic acid + H2O (R05070, EC 4.2.1.9). Catalysed by dihydroxy-acid dehydratase: M062_01765.
10) (S)-3-Methyl-2-oxopentanoic acid <=> L-Isoleucine. L-Isoleucine + 2-Oxoglutarate <=> (S)-3-Methyl-2-oxopentanoic acid + L-Glutamate (R02199, EC 2.6.1.42). Catalysed by branched-chain amino acid aminotransferase: M062_26425.

[Heme biosynthesis, plants and bacteria, glutamate => heme (module M00121, complete in this genome)]
1) L-Glutamate <=> L-Glutamyl-tRNA(Glu). tRNA(Glu) + L-Glutamate + ATP <=> L-Glutamyl-tRNA(Glu) + Diphosphate + AMP (R05578, EC 6.1.1.17). Catalysed by glutamyl-tRNA synthetase: M062_16765.
2) L-Glutamyl-tRNA(Glu) <=> (S)-4-Amino-5-oxopentanoate. L-Glutamyl-tRNA(Glu) + NADPH + H+ <=> (S)-4-Amino-5-oxopentanoate + tRNA(Glu) + NADP+ (R04109, EC 1.2.1.70). Catalysed by glutamyl-tRNA reductase: M062_24570.
3) (S)-4-Amino-5-oxopentanoate <=> 5-Aminolevulinate. 5-Aminolevulinate <=> (S)-4-Amino-5-oxopentanoate (R02272, EC 5.4.3.8). Catalysed by glutamate-1-semialdehyde 2,1-aminomutase: M062_21020, M062_21560, M062_29080.
4) 5-Aminolevulinate <=> Porphobilinogen. 2 5-Aminolevulinate <=> Porphobilinogen + 2 H2O (R00036, EC 4.2.1.24). Catalysed by porphobilinogen synthase: M062_27635.
5) Porphobilinogen <=> Hydroxymethylbilane. 4 Porphobilinogen + H2O <=> Hydroxymethylbilane + 4 Ammonia (R00084, EC 2.5.1.61). Catalysed by hydroxymethylbilane synthase: M062_27725.
6) Hydroxymethylbilane <=> Uroporphyrinogen III. Hydroxymethylbilane <=> Uroporphyrinogen III + H2O (R03165, EC 4.2.1.75). Catalysed by uroporphyrinogen-III synthase: M062_27720.
7) Uroporphyrinogen III <=> Coproporphyrinogen III. Uroporphyrinogen III <=> Coproporphyrinogen III + 4 CO2 (R03197, EC 4.1.1.37). Catalysed by uroporphyrinogen decarboxylase: hemE (M062_26530).
8) Coproporphyrinogen III <=> Protoporphyrinogen IX. Coproporphyrinogen III + Oxygen <=> Protoporphyrinogen IX + 2 CO2 + 2 H2O (R03220, EC 1.3.3.3). Catalysed by coproporphyrinogen III oxidase: M062_00115. Alternatively: Coproporphyrinogen III + 2 S-Adenosyl-L-methionine <=> Protoporphyrinogen IX + 2 CO2 + 2 L-Methionine + 2 5'-Deoxyadenosine (R06895, EC 1.3.98.3). Catalysed by oxygen-independent coproporphyrinogen III oxidase: M062_08255.
9) Protoporphyrinogen IX <=> Protoporphyrin. Protoporphyrinogen IX + 3 Acceptor <=> Protoporphyrin + 3 Reduced acceptor (R12605, EC 1.3.99.-). Catalysed by protoporphyrinogen IX oxidase: M062_03220.
10) Protoporphyrin <=> Heme. Protoporphyrin + Fe2+ <=> Heme + 2 H+ (R00310, EC 4.98.1.1). Catalysed by protoporphyrin/coproporphyrin ferrochelatase: M062_24515.

[Lysine biosynthesis, succinyl-DAP pathway, aspartate => lysine (module M00016, complete in this genome)]
1) L-Aspartate <=> 4-Phospho-L-aspartate. ATP + L-Aspartate <=> ADP + 4-Phospho-L-aspartate (R00480, EC 2.7.2.4). Catalysed by aspartate kinase: M062_04410.
2) 4-Phospho-L-aspartate <=> L-Aspartate 4-semialdehyde. L-Aspartate 4-semialdehyde + Orthophosphate + NADP+ <=> 4-Phospho-L-aspartate + NADPH + H+ (R02291, EC 1.2.1.11). Catalysed by aspartate-semialdehyde dehydrogenase: M062_16660.
3) L-Aspartate 4-semialdehyde <=> (2S,4S)-4-Hydroxy-2,3,4,5-tetrahydrodipicolinate. L-Aspartate 4-semialdehyde + Pyruvate <=> (2S,4S)-4-Hydroxy-2,3,4,5-tetrahydrodipicolinate + H2O (R10147, EC 4.3.3.7). Catalysed by 4-hydroxy-tetrahydrodipicolinate synthase: M062_01095, M062_05500, M062_22070.
4) (2S,4S)-4-Hydroxy-2,3,4,5-tetrahydrodipicolinate <=> 2,3,4,5-Tetrahydrodipicolinate. 2,3,4,5-Tetrahydrodipicolinate + NAD+ + H2O <=> (2S,4S)-4-Hydroxy-2,3,4,5-tetrahydrodipicolinate + NADH + H+ (R04198, EC 1.17.1.8). Catalysed by 4-hydroxy-tetrahydrodipicolinate reductase: M062_25090. Alternatively: 2,3,4,5-Tetrahydrodipicolinate + NADP+ + H2O <=> (2S,4S)-4-Hydroxy-2,3,4,5-tetrahydrodipicolinate + NADPH + H+ (R04199, EC 1.17.1.8). Catalysed by 4-hydroxy-tetrahydrodipicolinate reductase: M062_25090.
5) 2,3,4,5-Tetrahydrodipicolinate <=> N-Succinyl-2-L-amino-6-oxoheptanedioate. Succinyl-CoA + 2,3,4,5-Tetrahydrodipicolinate + H2O <=> CoA + N-Succinyl-2-L-amino-6-oxoheptanedioate (R04365, EC 2.3.1.117). Catalysed by 2,3,4,5-tetrahydropyridine-2,6-dicarboxylate N-succinyltransferase: M062_19390.
6) N-Succinyl-2-L-amino-6-oxoheptanedioate <=> N-Succinyl-LL-2,6-diaminoheptanedioate. N-Succinyl-LL-2,6-diaminoheptanedioate + 2-Oxoglutarate <=> N-Succinyl-2-L-amino-6-oxoheptanedioate + L-Glutamate (R04475, EC 2.6.1.17). Catalysed by acetylornithine/N-succinyldiaminopimelate aminotransferase: argD (M062_02660); N-succinyldiaminopimelate aminotransferase: M062_19355.
7) N-Succinyl-LL-2,6-diaminoheptanedioate <=> LL-2,6-Diaminoheptanedioate. N-Succinyl-LL-2,6-diaminoheptanedioate + H2O <=> Succinate + LL-2,6-Diaminoheptanedioate (R02734, EC 3.5.1.18). Catalysed by succinyl-diaminopimelate desuccinylase: M062_06325.
8) LL-2,6-Diaminoheptanedioate <=> meso-2,6-Diaminoheptanedioate (R02735, EC 5.1.1.7). Catalysed by diaminopimelate epimerase: dapF (M062_27815).
9) meso-2,6-Diaminoheptanedioate <=> L-Lysine. meso-2,6-Diaminoheptanedioate <=> L-Lysine + CO2 (R00451, EC 4.1.1.20). Catalysed by diaminopimelate decarboxylase: M062_27810.

[Cobalamin biosynthesis, cobyrinate a,c-diamide => cobalamin (module M00122, complete in this genome)]
1) Cob(II)yrinate a,c diamide <=> Adenosyl cobyrinate a,c diamide. 2 ATP + 2 Cob(II)yrinate a,c diamide + [Reduced NADPH---hemoprotein reductase] <=> 2 Triphosphate + 2 Adenosyl cobyrinate a,c diamide + [Oxidized NADPH---hemoprotein reductase] (R12184, EC 2.5.1.17). Catalysed by cob(I)alamin adenosyltransferase: M062_23180; cob(I)alamin adenosyltransferase: M062_06925.
2) Adenosyl cobyrinate a,c diamide <=> Adenosyl cobyrinate hexaamide. Adenosyl cobyrinate a,c diamide + 4 L-Glutamine + 4 ATP + 4 H2O <=> Adenosyl cobyrinate hexaamide + 4 L-Glutamate + 4 Orthophosphate + 4 ADP (R05225, EC 6.3.5.10). Catalysed by adenosylcobyric acid synthase: M062_06950.
3) Adenosyl cobyrinate hexaamide <=> Adenosyl cobinamide. ATP + Adenosyl cobyrinate hexaamide + (R)-1-Aminopropan-2-ol <=> ADP + Orthophosphate + Adenosyl cobinamide (R07302, EC 6.3.1.10). Catalysed by cobalamin biosynthesis protein CobC: M062_06945; adenosylcobinamide-phosphate synthase: M062_06940.
4) Adenosyl cobinamide <=> Adenosyl cobinamide phosphate. Adenosyl cobinamide + ATP <=> Adenosyl cobinamide phosphate + ADP (R05221, EC 2.7.1.156). Catalysed by adenosylcobinamide kinase / adenosylcobinamide-phosphate guanylyltransferase: M062_06955. Alternatively: Adenosyl cobinamide + GTP <=> Adenosyl cobinamide phosphate + GDP (R06558, EC 2.7.1.156). Catalysed by adenosylcobinamide kinase / adenosylcobinamide-phosphate guanylyltransferase: M062_06955.
- Alternative to steps 3-4: Adenosyl cobyrinate hexaamide <=> Adenosyl cobinamide phosphate. Adenosyl cobyrinate hexaamide + D-1-Aminopropan-2-ol O-phosphate + ATP <=> Adenosyl cobinamide phosphate + ADP + Orthophosphate (R06529, EC 6.3.1.10). Catalysed by cobalamin biosynthesis protein CobC: M062_06945; adenosylcobinamide-phosphate synthase: M062_06940.
5) Adenosyl cobinamide phosphate <=> Adenosine-GDP-cobinamide. Adenosyl cobinamide phosphate + GTP <=> Adenosine-GDP-cobinamide + Diphosphate (R05222, EC 2.7.7.62). Catalysed by adenosylcobinamide kinase / adenosylcobinamide-phosphate guanylyltransferase: M062_06955.
6) New starting compound: Dimethylbenzimidazole <=> N1-(5-Phospho-alpha-D-ribosyl)-5,6-dimethylbenzimidazole. Nicotinate D-ribonucleotide + Dimethylbenzimidazole <=> Nicotinate + N1-(5-Phospho-alpha-D-ribosyl)-5,6-dimethylbenzimidazole + H+ (R04148, EC 2.4.2.21). Catalysed by nicotinate-nucleotide--dimethylbenzimidazole phosphoribosyltransferase: M062_06960.
7) N1-(5-Phospho-alpha-D-ribosyl)-5,6-dimethylbenzimidazole <=> alpha-Ribazole. N1-(5-Phospho-alpha-D-ribosyl)-5,6-dimethylbenzimidazole + H2O <=> alpha-Ribazole + Orthophosphate (R04594, EC 3.1.3.73). Catalysed by alpha-ribazole phosphatase: M062_06965.
8) Adenosine-GDP-cobinamide + alpha-Ribazole <=> Cobamide coenzyme. Cobamide coenzyme + GMP <=> Adenosine-GDP-cobinamide + alpha-Ribazole (R05223, EC 2.7.8.26). Catalysed by adenosylcobinamide-GDP ribazoletransferase: M062_06970.

[Pimeloyl-ACP biosynthesis, BioC-BioH pathway, malonyl-ACP => pimeloyl-ACP (module M00572, complete in this genome)]
1) Malonyl-[acyl-carrier protein] <=> Malonyl-[acp] methyl ester. S-Adenosyl-L-methionine + Malonyl-[acyl-carrier protein] <=> S-Adenosyl-L-homocysteine + Malonyl-[acp] methyl ester (R09543, EC 2.1.1.197). Catalysed by malonyl-CoA O-methyltransferase: M062_02515.
2) Malonyl-[acp] methyl ester <=> 3-Ketoglutaryl-[acp] methyl ester. Malonyl-[acp] methyl ester + Malonyl-[acyl-carrier protein] <=> 3-Ketoglutaryl-[acp] methyl ester + CO2 + Acyl-carrier protein (R10115, EC 2.3.1.179, 2.3.1.41). Catalysed by 3-oxoacyl-[acyl-carrier-protein] synthase I: M062_00505, M062_08575; 3-oxoacyl-[acyl-carrier-protein] synthase II: M062_07440, M062_15870.
3) 3-Ketoglutaryl-[acp] methyl ester <=> 3-Hydroxyglutaryl-[acp] methyl ester. 3-Ketoglutaryl-[acp] methyl ester + NADPH + H+ <=> 3-Hydroxyglutaryl-[acp] methyl ester + NADP+ (R10116, EC 1.1.1.100). Catalysed by 3-oxoacyl-[acyl-carrier protein] reductase: M062_00915, M062_07870, fabG, M062_21565, M062_25230, M062_29085.
4) 3-Hydroxyglutaryl-[acp] methyl ester <=> Enoylglutaryl-[acp] methyl ester. 3-Hydroxyglutaryl-[acp] methyl ester <=> Enoylglutaryl-[acp] methyl ester + H2O (R10117, EC 4.2.1.59). Catalysed by 3-hydroxyacyl-[acyl-carrier-protein] dehydratase: M062_19285.
5) Enoylglutaryl-[acp] methyl ester <=> Glutaryl-[acp] methyl ester. Enoylglutaryl-[acp] methyl ester + NADPH + H+ <=> Glutaryl-[acp] methyl ester + NADP+ (R10118, EC 1.3.1.10). Catalysed by enoyl-[acyl-carrier protein] reductase I: M062_09450.
6) Glutaryl-[acp] methyl ester <=> 3-Ketopimeloyl-[acp] methyl ester. Glutaryl-[acp] methyl ester + Malonyl-[acyl-carrier protein] <=> 3-Ketopimeloyl-[acp] methyl ester + CO2 + Acyl-carrier protein (R10119, EC 2.3.1.179, 2.3.1.41). Catalysed by 3-oxoacyl-[acyl-carrier-protein] synthase I: M062_00505, M062_08575; 3-oxoacyl-[acyl-carrier-protein] synthase II: M062_07440, M062_15870.
7) 3-Ketopimeloyl-[acp] methyl ester <=> 3-Hydroxypimeloyl-[acp] methyl ester. 3-Ketopimeloyl-[acp] methyl ester + NADPH + H+ <=> 3-Hydroxypimeloyl-[acp] methyl ester + NADP+ (R10120, EC 1.1.1.100). Catalysed by 3-oxoacyl-[acyl-carrier protein] reductase: M062_00915, M062_07870, fabG, M062_21565, M062_25230, M062_29085.
8) 3-Hydroxypimeloyl-[acp] methyl ester <=> Enoylpimeloyl-[acp] methyl ester. 3-Hydroxypimeloyl-[acp] methyl ester <=> Enoylpimeloyl-[acp] methyl ester + H2O (R10121, EC 4.2.1.59). Catalysed by 3-hydroxyacyl-[acyl-carrier-protein] dehydratase: M062_19285.
9) Enoylpimeloyl-[acp] methyl ester <=> Pimeloyl-[acyl-carrier protein] methyl ester. Enoylpimeloyl-[acp] methyl ester + NADPH + H+ <=> Pimeloyl-[acyl-carrier protein] methyl ester + NADP+ (R10122, EC 1.3.1.10). Catalysed by enoyl-[acyl-carrier protein] reductase I: M062_09450.
10) Pimeloyl-[acyl-carrier protein] methyl ester <=> Pimeloyl-[acyl-carrier protein]. Pimeloyl-[acyl-carrier protein] methyl ester + H2O <=> Pimeloyl-[acyl-carrier protein] + Methanol (R09725, EC 3.1.1.85). Catalysed by pimeloyl-[acyl-carrier protein] methyl ester esterase: M062_02510.

[Riboflavin biosynthesis, plants and bacteria, GTP => riboflavin/FMN/FAD (module M00125, complete in this genome)]
1) GTP <=> 2,5-Diamino-6-(5-phospho-D-ribosylamino)pyrimidin-4(3H)-one. GTP + 4 H2O <=> Formate + 2,5-Diamino-6-(5-phospho-D-ribosylamino)pyrimidin-4(3H)-one + 2 Orthophosphate (R00425, EC 3.5.4.25). Catalysed by GTP cyclohydrolase II: M062_21355; 3,4-dihydroxy 2-butanone 4-phosphate synthase / GTP cyclohydrolase II: M062_21390.
2) 2,5-Diamino-6-(5-phospho-D-ribosylamino)pyrimidin-4(3H)-one <=> 5-Amino-6-(5'-phosphoribosylamino)uracil. 2,5-Diamino-6-(5-phospho-D-ribosylamino)pyrimidin-4(3H)-one + H2O <=> 5-Amino-6-(5'-phosphoribosylamino)uracil + Ammonia (R03459, EC 3.5.4.26). Catalysed by diaminohydroxyphosphoribosylaminopyrimidine deaminase / 5-amino-6-(5-phosphoribosylamino)uracil reductase: ribD (M062_21400).
3) 5-Amino-6-(5'-phosphoribosylamino)uracil <=> 5-Amino-6-(5'-phospho-D-ribitylamino)uracil. 5-Amino-6-(5'-phospho-D-ribitylamino)uracil + NADP+ <=> 5-Amino-6-(5'-phosphoribosylamino)uracil + NADPH + H+ (R03458, EC 1.1.1.193). Catalysed by diaminohydroxyphosphoribosylaminopyrimidine deaminase / 5-amino-6-(5-phosphoribosylamino)uracil reductase: ribD.
4) 5-Amino-6-(5'-phospho-D-ribitylamino)uracil <=> 5-Amino-6-(1-D-ribitylamino)uracil. 5-Amino-6-(5'-phospho-D-ribitylamino)uracil + H2O <=> 5-Amino-6-(1-D-ribitylamino)uracil + Orthophosphate (R07280, EC 3.1.3.104). Catalysed by FMN hydrolase / 5-amino-6-(5-phospho-D-ribitylamino)uracil phosphatase: M062_27830.
5) New starting compound: D-Ribulose 5-phosphate <=> L-3,4-Dihydroxybutan-2-one 4-phosphate. D-Ribulose 5-phosphate <=> L-3,4-Dihydroxybutan-2-one 4-phosphate + Formate (R07281, EC 4.1.99.12). Catalysed by 3,4-dihydroxy 2-butanone 4-phosphate synthase / GTP cyclohydrolase II: M062_21390.
6) 5-Amino-6-(1-D-ribitylamino)uracil + L-3,4-Dihydroxybutan-2-one 4-phosphate <=> 6,7-Dimethyl-8-(D-ribityl)lumazine. 5-Amino-6-(1-D-ribitylamino)uracil + L-3,4-Dihydroxybutan-2-one 4-phosphate <=> 6,7-Dimethyl-8-(D-ribityl)lumazine + 2 H2O + Orthophosphate (R04457, EC 2.5.1.78). Catalysed by 6,7-dimethyl-8-ribityllumazine synthase: ribH (M062_21385).
7) 6,7-Dimethyl-8-(D-ribityl)lumazine <=> Riboflavin. 2 6,7-Dimethyl-8-(D-ribityl)lumazine <=> Riboflavin + 5-Amino-6-(1-D-ribitylamino)uracil (R00066, EC 2.5.1.9). Catalysed by riboflavin synthase: M062_21395.
8) Riboflavin <=> FMN. ATP + Riboflavin <=> ADP + FMN (R00549, EC 2.7.1.26). Catalysed by riboflavin kinase / FMN adenylyltransferase: M062_24015.
9) FMN <=> FAD. ATP + FMN <=> Diphosphate + FAD (R00161, EC 2.7.7.2). Catalysed by riboflavin kinase / FMN adenylyltransferase: M062_24015.

[Histidine biosynthesis, PRPP => histidine (module M00026, complete in this genome)]
1) 5-Phospho-alpha-D-ribose 1-diphosphate <=> 1-(5-Phospho-D-ribosyl)-ATP. 1-(5-Phospho-D-ribosyl)-ATP + Diphosphate <=> ATP + 5-Phospho-alpha-D-ribose 1-diphosphate (R01071, EC 2.4.2.17). Catalysed by ATP phosphoribosyltransferase: hisG (M062_23430); ATP phosphoribosyltransferase regulatory subunit: hisZ (M062_26050).
2) 1-(5-Phospho-D-ribosyl)-ATP <=> Phosphoribosyl-AMP. 1-(5-Phospho-D-ribosyl)-ATP + H2O <=> Phosphoribosyl-AMP + Diphosphate (R04035, EC 3.6.1.31). Catalysed by phosphoribosyl-ATP pyrophosphohydrolase: M062_26695.
3) Phosphoribosyl-AMP <=> 5-(5-Phospho-D-ribosylaminoformimino)-1-(5-phosphoribosyl)-imidazole-4-carboxamide. Phosphoribosyl-AMP + H2O <=> 5-(5-Phospho-D-ribosylaminoformimino)-1-(5-phosphoribosyl)-imidazole-4-carboxamide (R04037, EC 3.5.4.19). Catalysed by phosphoribosyl-AMP cyclohydrolase: hisI (M062_26690).
4) 5-(5-Phospho-D-ribosylaminoformimino)-1-(5-phosphoribosyl)-imidazole-4-carboxamide <=> N-(5'-Phospho-D-1'-ribulosylformimino)-5-amino-1-(5''-phospho-D-ribosyl)-4-imidazolecarboxamide (R04640, EC 5.3.1.16). Catalysed by phosphoribosylformimino-5-aminoimidazole carboxamide ribotide isomerase: M062_27055.
5) N-(5'-Phospho-D-1'-ribulosylformimino)-5-amino-1-(5''-phospho-D-ribosyl)-4-imidazolecarboxamide <=> D-erythro-1-(Imidazol-4-yl)glycerol 3-phosphate. N-(5'-Phospho-D-1'-ribulosylformimino)-5-amino-1-(5''-phospho-D-ribosyl)-4-imidazolecarboxamide + L-Glutamine <=> D-erythro-1-(Imidazol-4-yl)glycerol 3-phosphate + 1-(5'-Phosphoribosyl)-5-amino-4-imidazolecarboxamide + L-Glutamate (R04558, EC 4.3.2.10). Catalysed by imidazole glycerol-phosphate synthase subunit HisF: M062_27050; imidazole glycerol-phosphate synthase subunit HisH: hisH (M062_27065).
6) D-erythro-1-(Imidazol-4-yl)glycerol 3-phosphate <=> 3-(Imidazol-4-yl)-2-oxopropyl phosphate. D-erythro-1-(Imidazol-4-yl)glycerol 3-phosphate <=> 3-(Imidazol-4-yl)-2-oxopropyl phosphate + H2O (R03457, EC 4.2.1.19). Catalysed by imidazoleglycerol-phosphate dehydratase: hisB (M062_27070).
7) 3-(Imidazol-4-yl)-2-oxopropyl phosphate <=> L-Histidinol phosphate. L-Histidinol phosphate + 2-Oxoglutarate <=> 3-(Imidazol-4-yl)-2-oxopropyl phosphate + L-Glutamate (R03243, EC 2.6.1.9). Catalysed by histidinol-phosphate aminotransferase: M062_13160, M062_16905, M062_23420.
8) L-Histidinol phosphate <=> L-Histidinol. Reaction R03013. No gene is listed for this step.
9) L-Histidinol <=> L-Histidinal. L-Histidinol + NAD+ <=> L-Histidinal + NADH + H+ (R03012, EC 1.1.1.23). Catalysed by histidinol dehydrogenase: M062_23425.
10) L-Histidinal <=> L-Histidine. L-Histidinal + H2O + NAD+ <=> L-Histidine + NADH + H+ (R01163, EC 1.1.1.23). Catalysed by histidinol dehydrogenase: M062_23425.

[Leucine degradation, leucine => acetoacetate + acetyl-CoA (module M00036, complete in this genome)]
1) L-Leucine <=> 4-Methyl-2-oxopentanoate. L-Leucine + 2-Oxoglutarate <=> 4-Methyl-2-oxopentanoate + L-Glutamate (R01090, EC 2.6.1.42). Catalysed by branched-chain amino acid aminotransferase: M062_26425.
2) 4-Methyl-2-oxopentanoate + Enzyme N6-(lipoyl)lysine => [Dihydrolipoyllysine-residue (2-methylpropanoyl)transferase] S-(3-methylbutanoyl)dihydrolipoyllysine. 4-Methyl-2-oxopentanoate + Thiamin diphosphate <=> 3-Methyl-1-hydroxybutyl-ThPP + CO2 (R07601, EC 1.2.4.4). Catalysed by 2-oxoisovalerate dehydrogenase E1 component subunit alpha: M062_11755, M062_18240; 2-oxoisovalerate dehydrogenase E1 component subunit beta: M062_11760, M062_18235. Then: 3-Methyl-1-hydroxybutyl-ThPP + Enzyme N6-(lipoyl)lysine <=> [Dihydrolipoyllysine-residue (2-methylpropanoyl)transferase] S-(3-methylbutanoyl)dihydrolipoyllysine + Thiamin diphosphate (R07602, EC 1.2.4.4). Catalysed by 2-oxoisovalerate dehydrogenase E1 component subunit alpha: M062_11755, M062_18240; 2-oxoisovalerate dehydrogenase E1 component subunit beta: M062_11760, M062_18235.
3) [Dihydrolipoyllysine-residue (2-methylpropanoyl)transferase] S-(3-methylbutanoyl)dihydrolipoyllysine <=> 3-Methylbutanoyl-CoA + Enzyme N6-(dihydrolipoyl)lysine. 3-Methylbutanoyl-CoA + Enzyme N6-(dihydrolipoyl)lysine <=> CoA + [Dihydrolipoyllysine-residue (2-methylpropanoyl)transferase] S-(3-methylbutanoyl)dihydrolipoyllysine (R04097, EC 2.3.1.168). Catalysed by 2-oxoisovalerate dehydrogenase E2 component (dihydrolipoyl transacylase): M062_11765, M062_18230.
4) Enzyme N6-(dihydrolipoyl)lysine <=> Enzyme N6-(lipoyl)lysine. Reaction R07618 (M062_08470, M062_11770, M062_25490), as in step 6 of module M00009.
5) From the product of step 3: 3-Methylbutanoyl-CoA <=> 3-Methylcrotonyl-CoA. 3-Methylbutanoyl-CoA + FAD <=> 3-Methylcrotonyl-CoA + FADH2 (R04095, EC 1.3.8.4, 1.3.8.7). Catalysed by acyl-CoA dehydrogenase: M062_04285, M062_08200, M062_11530, M062_13260, M062_26250, M062_26330; isovaleryl-CoA dehydrogenase: M062_10500.
6) 3-Methylcrotonyl-CoA <=> 3-Methylglutaconyl-CoA. ATP + 3-Methylcrotonyl-CoA + HCO3- <=> ADP + Orthophosphate + 3-Methylglutaconyl-CoA (R04138, EC 6.4.1.4). Catalysed by 3-methylcrotonyl-CoA carboxylase alpha subunit: M062_10485; 3-methylcrotonyl-CoA carboxylase beta subunit: M062_10495.
7) 3-Methylglutaconyl-CoA <=> (S)-3-Hydroxy-3-methylglutaryl-CoA. (S)-3-Hydroxy-3-methylglutaryl-CoA <=> 3-Methylglutaconyl-CoA + H2O (R02085, EC 4.2.1.18). Catalysed by methylglutaconyl-CoA hydratase: M062_10490.
8) (S)-3-Hydroxy-3-methylglutaryl-CoA <=> Acetoacetate. (S)-3-Hydroxy-3-methylglutaryl-CoA <=> Acetyl-CoA + Acetoacetate (R01360, EC 4.1.3.4). Catalysed by hydroxymethylglutaryl-CoA lyase: M062_10480.

[Ubiquinone biosynthesis, prokaryotes, chorismate (+ polyprenyl-PP) => ubiquinol (module M00117, complete in this genome)]
1) Chorismate <=> 4-Hydroxybenzoate. 4-Hydroxybenzoate + Pyruvate <=> Chorismate (R01302, EC 4.1.3.40). Catalysed by chorismate lyase: M062_28210.
2) 4-Hydroxybenzoate + all-trans-Polyprenyl diphosphate <=> 4-Hydroxy-3-polyprenylbenzoate. all-trans-Polyprenyl diphosphate + 4-Hydroxybenzoate <=> 4-Hydroxy-3-polyprenylbenzoate + Diphosphate (R05000, EC 2.5.1.39). Catalysed by 4-hydroxybenzoate polyprenyltransferase: ubiA (M062_28215).
3) 4-Hydroxy-3-polyprenylbenzoate <=> 2-Polyprenylphenol. 2-Polyprenylphenol + CO2 <=> 4-Hydroxy-3-polyprenylbenzoate (R04985, EC 4.1.1.98). Catalysed by 4-hydroxy-3-polyprenylbenzoate decarboxylase: M062_27605; flavin prenyltransferase: M062_21220.
4) 2-Polyprenylphenol <=> 2-Polyprenyl-6-hydroxyphenol. 2-Polyprenylphenol + NADPH + H+ + Oxygen <=> 2-Polyprenyl-6-hydroxyphenol + NADP+ + H2O (R08768, EC 1.14.13.240). Catalysed by 2-polyprenylphenol 6-hydroxylase: M062_27525.
5) 2-Polyprenyl-6-hydroxyphenol <=> 2-Polyprenyl-6-methoxyphenol. 2-Polyprenyl-6-hydroxyphenol + S-Adenosyl-L-methionine <=> 2-Polyprenyl-6-methoxyphenol + S-Adenosyl-L-homocysteine (R08769, EC 2.1.1.222). Catalysed by 2-polyprenyl-6-hydroxyphenyl methylase / 3-demethylubiquinone-9 3-methyltransferase: M062_16935.
6) 2-Polyprenyl-6-methoxyphenol <=> 2-Methoxy-6-all-trans-polyprenyl-1,4-benzoquinol. 2-Polyprenyl-6-methoxyphenol + Oxygen <=> 2-Methoxy-6-all-trans-polyprenyl-1,4-benzoquinol + H2O (R12658, EC 1.14.13.-). Catalysed by 2-octaprenyl-6-methoxyphenol hydroxylase: M062_27535.
7) 2-Methoxy-6-all-trans-polyprenyl-1,4-benzoquinol <=> 5-Methoxy-2-methyl-3-(all-trans-polyprenyl)benzene-1,4-diol. S-Adenosyl-L-methionine + 2-Methoxy-6-all-trans-polyprenyl-1,4-benzoquinol <=> S-Adenosyl-L-homocysteine + 5-Methoxy-2-methyl-3-(all-trans-polyprenyl)benzene-1,4-diol (R09737, EC 2.1.1.201). Catalysed by demethylmenaquinone methyltransferase / 2-methoxy-6-polyprenyl-1,4-benzoquinol methylase: ubiE (M062_26675).
8) 5-Methoxy-2-methyl-3-(all-trans-polyprenyl)benzene-1,4-diol <=> 3-Demethylubiquinol. 5-Methoxy-2-methyl-3-(all-trans-polyprenyl)benzene-1,4-diol + Reduced acceptor + Oxygen <=> 3-Demethylubiquinol + Acceptor + H2O (R12067, EC 1.14.99.60). Catalysed by 3-demethoxyubiquinol 3-hydroxylase: M062_03190.
9) 3-Demethylubiquinol <=> Ubiquinol. S-Adenosyl-L-methionine + 3-Demethylubiquinol <=> S-Adenosyl-L-homocysteine + Ubiquinol (R12657, EC 2.1.1.64). Catalysed by 2-polyprenyl-6-hydroxyphenyl methylase / 3-demethylubiquinone-9 3-methyltransferase: M062_16935.

[Methylcitrate cycle (module M00982, complete in this genome)]
1) Oxaloacetate + Propanoyl-CoA <=> 2-Methylcitrate. 2-Methylcitrate + CoA <=> Propanoyl-CoA + Oxaloacetate + H2O (R00931, EC 2.3.3.5). Catalysed by 2-methylcitrate synthase: M062_03875.
2) 2-Methylcitrate <=> 2-Methyl-trans-aconitate. 2-Methylcitrate <=> 2-Methyl-trans-aconitate + H2O (R11263, EC 4.2.1.117). Catalysed by 2-methylcitrate dehydratase (2-methyl-trans-aconitate forming): M062_03870.
3) 2-Methyl-trans-aconitate <=> (Z)-But-2-ene-1,2,3-tricarboxylate (R11264, EC 5.3.3.-). Catalysed by 2-methylaconitate isomerase: M062_03865.
- Alternative to steps 2-3: 2-Methylcitrate <=> (Z)-But-2-ene-1,2,3-tricarboxylate. 2-Methylcitrate <=> (Z)-But-2-ene-1,2,3-tricarboxylate + H2O (R04424, EC 4.2.1.79). Catalysed by 2-methylcitrate dehydratase: prpD (M062_03860).
4) (Z)-But-2-ene-1,2,3-tricarboxylate <=> (2S,3R)-3-Hydroxybutane-1,2,3-tricarboxylate. (2S,3R)-3-Hydroxybutane-1,2,3-tricarboxylate <=> (Z)-But-2-ene-1,2,3-tricarboxylate + H2O (R04425, EC 4.2.1.99). Catalysed by aconitate hydratase 2 / 2-methylisocitrate dehydratase: M062_09315; aconitate hydratase A / 2-methylisocitrate dehydratase: M062_08340.
5) (2S,3R)-3-Hydroxybutane-1,2,3-tricarboxylate <=> Succinate. (2S,3R)-3-Hydroxybutane-1,2,3-tricarboxylate <=> Pyruvate + Succinate (R00409, EC 4.1.3.30). Catalysed by isocitrate/methylisocitrate lyase: M062_13990; methylisocitrate lyase: prpB (M062_03880).
6) Succinate <=> Fumarate. Reaction R02164 (sdhA, sdhB, M062_08440, M062_08445), as in step 8 of module M00009.
7) Fumarate <=> (S)-Malate. Reaction R01082 (M062_22840, fumC, M062_23535), as in step 9 of module M00009.
8) (S)-Malate <=> Oxaloacetate. Reaction R00361 (M062_18415, M062_24440), as in step 10 of module M00009.

[Deoxyribonucleotide biosynthesis, ADP/GDP/CDP/UDP => dATP/dGTP/dCTP/dUTP (module M00053, complete in this genome)]
1) ADP <=> dADP. dADP + Thioredoxin disulfide + H2O <=> Thioredoxin + ADP (R02017, EC 1.17.4.1). Catalysed by ribonucleoside-diphosphate reductase alpha chain: M062_06295, M062_28950; ribonucleoside-diphosphate reductase beta chain: M062_06290.
2) dADP <=> dATP. ATP + dADP <=> ADP + dATP (R01137, EC 2.7.4.6). Catalysed by nucleoside-diphosphate kinase: M062_20120.
3) New starting compound: GDP <=> dGDP. dGDP + Thioredoxin disulfide + H2O <=> GDP + Thioredoxin (R02019, EC 1.17.4.1). Catalysed by ribonucleoside-diphosphate reductase alpha chain: M062_06295, M062_28950; ribonucleoside-diphosphate reductase beta chain: M062_06290.
4) dGDP <=> dGTP. ATP + dGDP <=> ADP + dGTP (R01857, EC 2.7.4.6). Catalysed by nucleoside-diphosphate kinase: M062_20120.
5) New starting compound: CDP <=> dCDP. dCDP + Thioredoxin disulfide + H2O <=> Thioredoxin + CDP (R02024, EC 1.17.4.1). Catalysed by ribonucleoside-diphosphate reductase alpha chain: M062_06295, M062_28950; ribonucleoside-diphosphate reductase beta chain: M062_06290.
